Klebsiella_oxytoca_Metacyc (JunGeng/Microbiota-D3): L-lyxose degradation
Organism: Klebsiella oxytoca
4 reactions and 10 genes.

reaction | equation | compartment | EC | gene rule | PMID
LYXISOM-RXN: L-lyxose isomerase | beta-L-lyxopyranose ⇌ L-xylulose | system | - | WP_014837041.1 | -
LYXK-RXN: L-xylulose kinase | ATP + L-xylulose → ADP + L-xylulose 5-phosphate + H+ | system | 2.7.1.53 | WP_032718800.1 or WP_047723786.1 | -
LXULRU5P-RXN: L-ribulose-5-phosphate 3-epimerase | L-xylulose 5-phosphate → L-ribulose 5-phosphate | system | 5.1.3.22 | WP_009653713.1 or WP_032748734.1 or WP_047724776.1 | -
RIBULPEPIM-RXN: L-ribulose-5-phosphate 4-epimerase | L-ribulose 5-phosphate ⇌ D-xylulose 5-phosphate | system | 5.1.3.4 | WP_014227900.1 or WP_014839773.1 or WP_032748736.1 or WP_047724775.1 | -

Genes: WP_014227900.1, WP_014839773.1, WP_032748736.1, WP_047724775.1, WP_032718800.1, WP_047723786.1, WP_014837041.1, WP_009653713.1, WP_032748734.1, WP_047724776.1